output_orthofinder_from_LF82 (PaulineGHG/aucomana): ubiquinol-8 biosynthesis (prokaryotic)
Organism: an organism or community that the file does not name
5 reactions and 5 genes.

1. 2-octaprenyl-6-hydroxyphenyl methylase
   S-adenosyl-L-methionine + 3-(all-trans-octaprenyl)benzene-1,2-diol => H+ + 2-methoxy-6-(all-trans-octaprenyl)phenol + S-adenosyl-L-homocysteine  (cytosol)
   Genes: SF2312

2. 2-octaprenyl-6-methoxyphenol hydroxylase
   2-methoxy-6-(all-trans-octaprenyl)phenol + dioxygen + NADPH + H+ => 2-methoxy-6-all trans-octaprenyl-1,4-benzoquinol + H2O + NADP+  (cytosol)
   Genes: SF2893

3. 4-hydroxybenzoate octaprenyltransferase
   all-trans-octaprenyl diphosphate + 4-Hydroxybenzoate => 4-hydroxy-3-octaprenylbenzoate + diphosphate  (cytosol)
   Genes: SF4165

4. 3-octaprenyl-4-hydroxybenzoate carboxy-lyase
   H+ + 4-hydroxy-3-octaprenylbenzoate => 2-octaprenylphenol + CO2  (cytosol)
   Genes: (SF2387) or (SF3919)

5. 3-demethylubiquinone-9 3-methyltransferase
   S-adenosyl-L-methionine + 3-demethylubiquinol-8 => H+ + ubiquinol-8 + S-adenosyl-L-homocysteine  (cytosol)
   Genes: SF2312

Genes: SF2893, SF2312, SF2387, SF3919, SF4165